One subsystem of all_models_refined (auz107/DS_Lab), a genome-scale metabolic model of Chlamydomonas reinhardtii: 6 reactions and 10 genes.

reaction | equation | compartment | EC | gene rule | PMID
pyruvate dehydrogenase (acetyl-transferring) | H+ + Pyruvate + Thiamine diphosphate -> 2-(alpha-Hydroxyethyl)thiamine diphosphate + CO2 | chloroplast | 1.2.4.1, 2.2.1.6, 4.1.1.1 | (CRv4_Au5.s2.g8797.t1 and CRv4_Au5.s3.g11028.t1) or (CRv4_Au5.s23.g9893.t1 and CRv4_Au5.s29.g10106.t1) | -
Pyruvate dehydrogenase (lipoamide), chloroplast irreversible | 2-(alpha-Hydroxyethyl)thiamine diphosphate + Lipoamide -> S-Acetyldihydrolipoamide + Thiamine diphosphate | chloroplast | 1.2.4.1 | (CRv4_Au5.s2.g8797.t1 and CRv4_Au5.s3.g11028.t1) or (CRv4_Au5.s23.g9893.t1 and CRv4_Au5.s29.g10106.t1) | -
pyruvate dehydrogenase (dihydrolipoamide acetyltransferase), chloroplast | S-Acetyldihydrolipoamide + CoA <-> Acetyl-CoA + Dihydrolipoamide | chloroplast | 2.3.1.12, 2.3.1.168 | CRv4_Au5.s3.g10333.t1 | -
pyruvate dehydrogenase (lipoamide), mitochondrial irreversible | H+ + Pyruvate + Thiamine diphosphate -> 2-(alpha-Hydroxyethyl)thiamine diphosphate + CO2 | mitochondrion | 1.2.4.1, 2.2.1.6, 4.1.1.1 | (CRv4_Au5.s1.g2234.t1 and CRv4_Au5.s7.g14191.t1) or (CRv4_Au5.s1.g2234.t1 and CRv4_Au5.s3.g10466.t1) or (CRv4_Au5.s23.g9893.t1 and CRv4_Au5.s29.g10106.t1) | -
Pyruvate dehydrogenase (lipoamide), mitochondrial irreversible | 2-(alpha-Hydroxyethyl)thiamine diphosphate + Lipoamide -> S-Acetyldihydrolipoamide + Thiamine diphosphate | mitochondrion | 1.2.4.1 | (CRv4_Au5.s1.g2234.t1 and CRv4_Au5.s7.g14191.t1) or (CRv4_Au5.s1.g2234.t1 and CRv4_Au5.s3.g10466.t1) or (CRv4_Au5.s23.g9893.t1 and CRv4_Au5.s29.g10106.t1) | -
pyruvate dehydrogenase (dihydrolipoamide acetyltransferase) | S-Acetyldihydrolipoamide + CoA <-> Acetyl-CoA + Dihydrolipoamide | mitochondrion | 2.3.1.12, 2.3.1.168 | CRv4_Au5.s6.g12446.t1 or CRv4_Au5.s29.g10094.t1 | -

Genes: CRv4_Au5.s2.g8797.t1, CRv4_Au5.s3.g11028.t1, CRv4_Au5.s23.g9893.t1, CRv4_Au5.s29.g10106.t1, CRv4_Au5.s1.g2234.t1, CRv4_Au5.s7.g14191.t1, CRv4_Au5.s3.g10466.t1, CRv4_Au5.s3.g10333.t1, CRv4_Au5.s6.g12446.t1, CRv4_Au5.s29.g10094.t1

Subsystem: Glycolysis / Gluconeogenesis;Alanine and aspartate metabolism